Phenylalanine metabolism - Aurantimicrobium sp. INA4
KEGG pathway aut00360
Organism: Aurantimicrobium sp. INA4 (Prokaryotes > Bacteria > Actinomycetota > Aurantimicrobium)
The steps and any description are KEGG's general ones. This genome's genes are matched to them by orthology.
Only part of this genome's gene assignments is listed here.
Class: Metabolism > Amino acid metabolism

Reactions
trans-Cinnamate => cis-3-(3-Carboxyethenyl)-3,5-cyclohexadiene-1,2-diol. trans-Cinnamate + Oxygen + NADH + H+ <=> cis-3-(3-Carboxyethenyl)-3,5-cyclohexadiene-1,2-diol + NAD+ (R06783, EC 1.14.12.19). Catalysed by 3-phenylpropionate/trans-cinnamate dioxygenase ferredoxin reductase component: AINA4_03910.
Phenylpropanoate => cis-3-(Carboxy-ethyl)-3,5-cyclo-hexadiene-1,2-diol. Phenylpropanoate + Oxygen + NADH + H+ <=> cis-3-(Carboxy-ethyl)-3,5-cyclo-hexadiene-1,2-diol + NAD+ (R06782, EC 1.14.12.19). Catalysed by 3-phenylpropionate/trans-cinnamate dioxygenase ferredoxin reductase component: AINA4_03910.
Phenylpyruvate <=> L-Phenylalanine. L-Phenylalanine + 2-Oxoglutarate <=> Phenylpyruvate + L-Glutamate (R00694, EC 2.6.1.9). Catalysed by histidinol-phosphate aminotransferase: hisC (AINA4_06040), pat (AINA4_13350).
